Transport in an organism or community that the file does not name
Subsystem of Psychrobacter_sp_S23_bc19_testmultiplegenomes (TheMEMOLab/SalmonMicrobialGenomeAtlas_SMGA), a genome-scale metabolic model of an organism or community that the file does not name. It holds 114 reactions and 130 genes.
The model file names no subsystems; reactions are grouped by the subsystem or pathway that their identifiers have in BiGG, VMH, KEGG or MetaCyc, so a group may be only a fragment of its pathway.

reaction | equation | compartment | EC | gene rule | PMID
R_rxn05145: phosphate transporting ATPase | ATP [cytosol] + H2O [cytosol] + Phosphate [extracellular space] => H+ [cytosol] + ADP [cytosol] + 2 Phosphate [cytosol] | several | 3.6.3.27, 3.A.1.7.-, 7.3.2.1 | Psychrobacter_sp._S23_bc19__testmultiplegenomes.RAST.CDS.2751 or Psychrobacter_sp._S23_bc19__testmultiplegenomes.RAST.CDS.2750 or Psychrobacter_sp._S23_bc19__testmultiplegenomes.RAST.CDS.2748 or Psychrobacter_sp._S23_bc19__testmultiplegenomes.RAST.CDS.1305 or Psychrobacter_sp._S23_bc19__testmultiplegenomes.RAST.CDS.2749 | -
R_rxn05148: Heme transport via ABC system | ATP [cytosol] + H2O [cytosol] + Protoheme [extracellular space] => H+ [cytosol] + ADP [cytosol] + Phosphate [cytosol] + Protoheme [cytosol] | several | - | Psychrobacter_sp._S23_bc19__testmultiplegenomes.RAST.CDS.213 or Psychrobacter_sp._S23_bc19__testmultiplegenomes.RAST.CDS.214 or Psychrobacter_sp._S23_bc19__testmultiplegenomes.RAST.CDS.212 or Psychrobacter_sp._S23_bc19__testmultiplegenomes.RAST.CDS.215 | -
R_rxn05152: ATP phosphohydrolase polar amino acid importing | ATP [cytosol] + H2O [cytosol] + L-Aspartate [extracellular space] => H+ [cytosol] + ADP [cytosol] + Phosphate [cytosol] + L-Aspartate [cytosol] | several | 3.6.3.21 | Psychrobacter_sp._S23_bc19__testmultiplegenomes.RAST.CDS.2422 or Psychrobacter_sp._S23_bc19__testmultiplegenomes.RAST.CDS.2424 or Psychrobacter_sp._S23_bc19__testmultiplegenomes.RAST.CDS.2423 or Psychrobacter_sp._S23_bc19__testmultiplegenomes.RAST.CDS.2425 | -
R_rxn05217: TRANS RXNBWI 115637cemaizeexpL ASPARTATE | L-Aspartate [extracellular space] + H+ [extracellular space] <=> H+ [cytosol] + L-Aspartate [cytosol] | several | - | Psychrobacter_sp._S23_bc19__testmultiplegenomes.RAST.CDS.201 or Psychrobacter_sp._S23_bc19__testmultiplegenomes.RAST.CDS.203 | -
R_rxn05153: sulfate transporting ATPase | ATP [cytosol] + H2O [cytosol] + Sulfate [extracellular space] => H+ [cytosol] + ADP [cytosol] + Phosphate [cytosol] + Sulfate [cytosol] | several | 3.6.3.25 | (Psychrobacter_sp._S23_bc19__testmultiplegenomes.RAST.CDS.1367 or Psychrobacter_sp._S23_bc19__testmultiplegenomes.RAST.CDS.1368) and (Psychrobacter_sp._S23_bc19__testmultiplegenomes.RAST.CDS.1365 or Psychrobacter_sp._S23_bc19__testmultiplegenomes.RAST.CDS.1364) and Psychrobacter_sp._S23_bc19__testmultiplegenomes.RAST.CDS.1366 and Psychrobacter_sp._S23_bc19__testmultiplegenomes.RAST.CDS.1363 | -
R_rxn05651: sulfate transport in via proton symport | H+ [extracellular space] + Sulfate [extracellular space] <=> H+ [cytosol] + Sulfate [cytosol] | several | 2.A.53.-.- | Psychrobacter_sp._S23_bc19__testmultiplegenomes.RAST.CDS.3046 or Psychrobacter_sp._S23_bc19__testmultiplegenomes.RAST.CDS.256 | -
R_rxn05155: ATP phosphohydrolase polar amino acid importing | ATP [cytosol] + H2O [cytosol] + L-Glutamine [extracellular space] => H+ [cytosol] + ADP [cytosol] + Phosphate [cytosol] + L-Glutamine [cytosol] | several | 3.6.3.21, 7.4.2.1 | Psychrobacter_sp._S23_bc19__testmultiplegenomes.RAST.CDS.1317 | -
R_rxn09678: TRANS RXNBWI 115637cemaizeexpGLN | L-Glutamine [extracellular space] + H+ [extracellular space] <=> H+ [cytosol] + L-Glutamine [cytosol] | several | - | unknown gene | -
R_rxn05157: Urea ABC transport | ATP [cytosol] + H2O [cytosol] + Urea [extracellular space] => H+ [cytosol] + ADP [cytosol] + Phosphate [cytosol] + Urea [cytosol] | several | - | Psychrobacter_sp._S23_bc19__testmultiplegenomes.RAST.CDS.1179 or Psychrobacter_sp._S23_bc19__testmultiplegenomes.RAST.CDS.1181 or Psychrobacter_sp._S23_bc19__testmultiplegenomes.RAST.CDS.1178 or Psychrobacter_sp._S23_bc19__testmultiplegenomes.RAST.CDS.1177 or Psychrobacter_sp._S23_bc19__testmultiplegenomes.RAST.CDS.1180 | -
R_rxn05163: putrescine transport via ABC system | ATP [cytosol] + H2O [cytosol] + Putrescine [extracellular space] => H+ [cytosol] + ADP [cytosol] + Phosphate [cytosol] + Putrescine [cytosol] | several | 3.6.3.31 | Psychrobacter_sp._S23_bc19__testmultiplegenomes.RAST.CDS.2541 or Psychrobacter_sp._S23_bc19__testmultiplegenomes.RAST.CDS.144 or (Psychrobacter_sp._S23_bc19__testmultiplegenomes.RAST.CDS.1985 or Psychrobacter_sp._S23_bc19__testmultiplegenomes.RAST.CDS.2539) or Psychrobacter_sp._S23_bc19__testmultiplegenomes.RAST.CDS.2540 | -
R_rxn05687: Transport of putrescine extracellular | H+ [extracellular space] + Putrescine [extracellular space] <=> H+ [cytosol] + Putrescine [cytosol] | several | - | unknown gene | -
R_rxn05164: ATP phosphohydrolase polar amino acid importing | ATP [cytosol] + H2O [cytosol] + L-Histidine [extracellular space] => H+ [cytosol] + ADP [cytosol] + Phosphate [cytosol] + L-Histidine [cytosol] | several | 3.6.3.21 | Psychrobacter_sp._S23_bc19__testmultiplegenomes.RAST.CDS.2437 or Psychrobacter_sp._S23_bc19__testmultiplegenomes.RAST.CDS.968 or Psychrobacter_sp._S23_bc19__testmultiplegenomes.RAST.CDS.968 or Psychrobacter_sp._S23_bc19__testmultiplegenomes.RAST.CDS.969 | -
R_rxn05299: TRANS RXNBWI 115637cemaizeexpHIS | H+ [extracellular space] + L-Histidine [extracellular space] <=> H+ [cytosol] + L-Histidine [cytosol] | several | - | unknown gene | -
R_rxn05170: TRANS RXNAVI 26732cebrachyexpCPD 3609 | ATP [cytosol] + H2O [cytosol] + Maltose [extracellular space] => H+ [cytosol] + ADP [cytosol] + Phosphate [cytosol] + Maltose [cytosol] | several | 3.6.3.18, 3.6.3.19, 3.A.1.1.- | Psychrobacter_sp._S23_bc19__testmultiplegenomes.RAST.CDS.1987 | -
R_rxn05174: nickel transport via ABC system | ATP [cytosol] + H2O [cytosol] + Nickel [extracellular space] => H+ [cytosol] + ADP [cytosol] + Phosphate [cytosol] + Nickel [cytosol] | several | 3.6.3.24, 7.2.2.i | Psychrobacter_sp._S23_bc19__testmultiplegenomes.RAST.CDS.1417 | -
R_rxn05176: thiosulfate transport via ABC system | ATP [cytosol] + H2O [cytosol] + Thiosulfate [extracellular space] => H+ [cytosol] + ADP [cytosol] + Phosphate [cytosol] + Thiosulfate [cytosol] | several | 3.6.3.25, 7.3.2.d | Psychrobacter_sp._S23_bc19__testmultiplegenomes.RAST.CDS.1363 or (Psychrobacter_sp._S23_bc19__testmultiplegenomes.RAST.CDS.1368 or Psychrobacter_sp._S23_bc19__testmultiplegenomes.RAST.CDS.1367) | -
R_rxn05183: D methionine transport via ABC system | ATP [cytosol] + H2O [cytosol] + D-Methionine [extracellular space] => H+ [cytosol] + ADP [cytosol] + Phosphate [cytosol] + D-Methionine [cytosol] | several | 7.4.2.j | Psychrobacter_sp._S23_bc19__testmultiplegenomes.RAST.CDS.218 and Psychrobacter_sp._S23_bc19__testmultiplegenomes.RAST.CDS.219 | -
R_rxn05187: Vitamin ABC transport | ATP [cytosol] + H2O [cytosol] + cbl3 [extracellular space] => H+ [cytosol] + ADP [cytosol] + Phosphate [cytosol] + cbl3 [cytosol] | several | - | Psychrobacter_sp._S23_bc19__testmultiplegenomes.RAST.CDS.1643 | -
R_rxn05195: ATP phosphohydrolase ferric ion transporting | ATP [cytosol] + H2O [cytosol] + Iron (Fe3+) [extracellular space] => H+ [cytosol] + ADP [cytosol] + Phosphate [cytosol] + Iron (Fe3+) [cytosol] | several | 3.6.3.30, 7.2.2.e | unknown gene | -
R_rxn05197: Uracil permease | H+ [extracellular space] + Uracil [extracellular space] <=> H+ [cytosol] + Uracil [cytosol] | several | 2.A.40.-.- | Psychrobacter_sp._S23_bc19__testmultiplegenomes.RAST.CDS.2008 or Psychrobacter_sp._S23_bc19__testmultiplegenomes.RAST.CDS.1105 | -
R_rxn05209: TRANS RXNBWI 115525cemaizeexpNA plus | 2 H+ [cytosol] + Sodium [extracellular space] <=> 2 H+ [extracellular space] + Sodium [cytosol] | several | - | Psychrobacter_sp._S23_bc19__testmultiplegenomes.RAST.CDS.1958 or Psychrobacter_sp._S23_bc19__testmultiplegenomes.RAST.CDS.784 or Psychrobacter_sp._S23_bc19__testmultiplegenomes.RAST.CDS.1638 or Psychrobacter_sp._S23_bc19__testmultiplegenomes.RAST.CDS.2752 or Psychrobacter_sp._S23_bc19__testmultiplegenomes.RAST.CDS.952 or Psychrobacter_sp._S23_bc19__testmultiplegenomes.RAST.CDS.952 or Psychrobacter_sp._S23_bc19__testmultiplegenomes.RAST.CDS.2992 or Psychrobacter_sp._S23_bc19__testmultiplegenomes.RAST.CDS.199 or Psychrobacter_sp._S23_bc19__testmultiplegenomes.RAST.CDS.214 or Psychrobacter_sp._S23_bc19__testmultiplegenomes.RAST.CDS.212 or Psychrobacter_sp._S23_bc19__testmultiplegenomes.RAST.CDS.215 or Psychrobacter_sp._S23_bc19__testmultiplegenomes.RAST.CDS.213 or Psychrobacter_sp._S23_bc19__testmultiplegenomes.RAST.CDS.3017 or Psychrobacter_sp._S23_bc19__testmultiplegenomes.RAST.CDS.2649 | -
R_rxn05219: nonpolar amino acid transporting ATPase | ATP [cytosol] + H2O [cytosol] + L-Methionine [extracellular space] => H+ [cytosol] + ADP [cytosol] + Phosphate [cytosol] + L-Methionine [cytosol] | several | 3.6.3.22 | (Psychrobacter_sp._S23_bc19__testmultiplegenomes.RAST.CDS.219 and Psychrobacter_sp._S23_bc19__testmultiplegenomes.RAST.CDS.218) or Psychrobacter_sp._S23_bc19__testmultiplegenomes.RAST.CDS.220 | -
R_rxn09672: TRANS RXNBWI 115637cemaizeexpMET | H+ [extracellular space] + L-Methionine [extracellular space] <=> H+ [cytosol] + L-Methionine [cytosol] | several | - | unknown gene | -
R_rxn05226: D glucose transport via PEP Pyr PTS | D-Glucose [extracellular space] + Phosphoenolpyruvate [cytosol] => Pyruvate [cytosol] + D-Glucose 6-phosphate [cytosol] | several | - | unknown gene | -
R_rxn05243: TRANS RXNBWI 115637cemaizeexpLEU | H+ [extracellular space] + L-Leucine [extracellular space] <=> H+ [cytosol] + L-Leucine [cytosol] | several | - | unknown gene | -
R_rxn05244: TRANS RXNBWI 115637cemaizeexpILE | H+ [extracellular space] + L-Isoleucine [extracellular space] <=> H+ [cytosol] + L-Isoleucine [cytosol] | several | - | unknown gene | -
R_rxn05255: folate transport via proton simport | Folate [extracellular space] + H+ [extracellular space] <=> H+ [cytosol] + Folate [cytosol] | several | - | unknown gene | -
R_rxn05300: TRANS RXNBWI 115637cemaizeexpTHR | H+ [extracellular space] + L-Threonine [extracellular space] <=> H+ [cytosol] + L-Threonine [cytosol] | several | - | unknown gene | -
R_rxn05301: TRANS RXNBWI 115637cemaizeexpTYR | H+ [extracellular space] + L-Tyrosine [extracellular space] <=> H+ [cytosol] + L-Tyrosine [cytosol] | several | 2.A.3.1.- | unknown gene | -
R_rxn05303: TRANS RXNBWI 115637cemaizeexpARG | L-Arginine [extracellular space] + H+ [extracellular space] <=> H+ [cytosol] + L-Arginine [cytosol] | several | - | unknown gene | -
R_rxn08153: arginineornithine antiporter periplasm | L-Arginine [extracellular space] + Ornithine [cytosol] <=> Ornithine [extracellular space] + L-Arginine [cytosol] | several | - | Psychrobacter_sp._S23_bc19__testmultiplegenomes.RAST.CDS.1608 or Psychrobacter_sp._S23_bc19__testmultiplegenomes.RAST.CDS.2660 | -
R_rxn05156: ornithine transport via ABC system | ATP [cytosol] + H2O [cytosol] + Ornithine [extracellular space] => H+ [cytosol] + ADP [cytosol] + Phosphate [cytosol] + Ornithine [cytosol] | several | 3.6.3.21 | Psychrobacter_sp._S23_bc19__testmultiplegenomes.RAST.CDS.2437 | -
R_rxn05306: TRANS RXNBWI 115637cemaizeexpPHE | H+ [extracellular space] + L-Phenylalanine [extracellular space] <=> H+ [cytosol] + L-Phenylalanine [cytosol] | several | 2.A.3.1.- | unknown gene | -
R_rxn05307: TRANS RXNBWI 115637cemaizeexpSER | H+ [extracellular space] + L-Serine [extracellular space] <=> H+ [cytosol] + L-Serine [cytosol] | several | 2.A.42.-.- | unknown gene | -
R_rxn05310: Nicotinate transport Plasma membrane | Nicotinate [extracellular space] <=> Nicotinate [cytosol] | several | - | unknown gene | -
R_rxn05312: Inorganic phosphate transporter | H+ [cytosol] + Phosphate [cytosol] => H+ [extracellular space] + Phosphate [extracellular space] | several | 2.A.20.-.- | Psychrobacter_sp._S23_bc19__testmultiplegenomes.RAST.CDS.1850 | -
R_rxn05319: TRANS RXNBWI 115401cemaizeexpOH | H2O [extracellular space] <=> H2O [cytosol] | several | - | unknown gene | -
R_rxn05466: TRANS RXN 173ce | Ammonium [extracellular space] <=> Ammonium [cytosol] | several | - | Psychrobacter_sp._S23_bc19__testmultiplegenomes.RAST.CDS.3043 | -
R_rxn05467: CO2 transporter via diffusion | CO2 [extracellular space] <=> CO2 [cytosol] | several | - | unknown gene | -
R_rxn05468: TRANS RXNAVI 26568ce | O2 [extracellular space] => O2 [cytosol] | several | - | unknown gene | -
R_rxn05484: acetoacetate transport via proton symport | Acetoacetate [extracellular space] + H+ [extracellular space] <=> H+ [cytosol] + Acetoacetate [cytosol] | several | - | Psychrobacter_sp._S23_bc19__testmultiplegenomes.RAST.CDS.898 | -
R_rxn05493: Transport of a ketoglutarate extracellular | 2-Oxoglutarate [extracellular space] + H+ [extracellular space] <=> H+ [cytosol] + 2-Oxoglutarate [cytosol] | several | 2.A.1.6.- | Psychrobacter_sp._S23_bc19__testmultiplegenomes.RAST.CDS.327 | -
R_rxn05496: TRANS RXNBWI 115637cemaizeexpL ALPHA ALANINE | L-Alanine [extracellular space] + H+ [extracellular space] <=> H+ [cytosol] + L-Alanine [cytosol] | several | - | unknown gene | -
R_rxn05508: TRANS RXNBWI 115637cemaizeexpASN | L-Asparagine [extracellular space] + H+ [extracellular space] <=> H+ [cytosol] + L-Asparagine [cytosol] | several | - | unknown gene | -
R_rxn05514: calcium transport inout via proton antiporter | H+ [extracellular space] + Calcium [cytosol] <=> H+ [cytosol] + Calcium [extracellular space] | several | 2.A.19.-.- | Psychrobacter_sp._S23_bc19__testmultiplegenomes.RAST.CDS.2614 | -
R_rxn05515: ATP phosphohydrolase vitamin B12 importing | ATP [cytosol] + H2O [cytosol] + Cob II alamin C62H88CoN13O14P [extracellular space] => H+ [cytosol] + ADP [cytosol] + Phosphate [cytosol] + Cob II alamin C62H88CoN13O14P [cytosol] | several | 3.6.3.33 | Psychrobacter_sp._S23_bc19__testmultiplegenomes.RAST.CDS.1643 | -
R_rxn05516: Cadmium translocating P type ATPase | ATP [cytosol] + H2O [cytosol] + Cadmium [cytosol] => H+ [cytosol] + ADP [cytosol] + Phosphate [cytosol] + Cadmium [extracellular space] | several | 3.6.3.3, 3.6.3.46, 3.A.3.-.- | Psychrobacter_sp._S23_bc19__testmultiplegenomes.RAST.CDS.2032 or Psychrobacter_sp._S23_bc19__testmultiplegenomes.RAST.CDS.499 or Psychrobacter_sp._S23_bc19__testmultiplegenomes.RAST.CDS.3143 or Psychrobacter_sp._S23_bc19__testmultiplegenomes.RAST.CDS.2065 | -
R_rxn05517: cadminum transport out via antiport | H+ [extracellular space] + Potassium [extracellular space] + Cadmium [cytosol] <=> H+ [cytosol] + Cadmium [extracellular space] + Potassium [cytosol] | several | - | Psychrobacter_sp._S23_bc19__testmultiplegenomes.RAST.CDS.3114 | -
R_rxn05315: ZN2t4 | H+ [extracellular space] + Potassium [extracellular space] + Zinc [cytosol] <=> H+ [cytosol] + Zinc [extracellular space] + Potassium [cytosol] | several | - | Psychrobacter_sp._S23_bc19__testmultiplegenomes.RAST.CDS.3114 | -
R_rxn05596: TRANS RXNBWI 115525cemaizeexpK plus | H+ [extracellular space] + Potassium [cytosol] <=> H+ [cytosol] + Potassium [extracellular space] | several | 2.A.37.-.- | Psychrobacter_sp._S23_bc19__testmultiplegenomes.RAST.CDS.2318 | -
R_rxn05206: TRANS RXN 187ce | Potassium [extracellular space] => Potassium [cytosol] | several | 1.A.1.-.- | Psychrobacter_sp._S23_bc19__testmultiplegenomes.RAST.CDS.2955 or Psychrobacter_sp._S23_bc19__testmultiplegenomes.RAST.CDS.1570 or Psychrobacter_sp._S23_bc19__testmultiplegenomes.RAST.CDS.2536 or Psychrobacter_sp._S23_bc19__testmultiplegenomes.RAST.CDS.1448 | -
R_rxn08762: K plus importing ATPase | ATP [cytosol] + H2O [cytosol] + Potassium [extracellular space] => H+ [cytosol] + ADP [cytosol] + Phosphate [cytosol] + Potassium [cytosol] | several | 3.6.3.10, 3.6.3.12, 7.2.2.d | Psychrobacter_sp._S23_bc19__testmultiplegenomes.RAST.CDS.1997 or Psychrobacter_sp._S23_bc19__testmultiplegenomes.RAST.CDS.1998 or Psychrobacter_sp._S23_bc19__testmultiplegenomes.RAST.CDS.1996 | -
R_rxn05150: zinc transport via ABC system | ATP [cytosol] + H2O [cytosol] + Zinc [extracellular space] => H+ [cytosol] + ADP [cytosol] + Phosphate [cytosol] + Zinc [cytosol] | several | 3.A.1.15.-, 7.2.2.s | Psychrobacter_sp._S23_bc19__testmultiplegenomes.RAST.CDS.3056 or Psychrobacter_sp._S23_bc19__testmultiplegenomes.RAST.CDS.3053 or Psychrobacter_sp._S23_bc19__testmultiplegenomes.RAST.CDS.3054 | -
R_rxn05539: oligopeptide transporting ATPase | ATP [cytosol] + H2O [cytosol] + Cys Gly [extracellular space] => H+ [cytosol] + ADP [cytosol] + Phosphate [cytosol] + Cys Gly [cytosol] | several | 3.6.3.23, 3.A.1.5.- | Psychrobacter_sp._S23_bc19__testmultiplegenomes.RAST.CDS.532 or Psychrobacter_sp._S23_bc19__testmultiplegenomes.RAST.CDS.530 or Psychrobacter_sp._S23_bc19__testmultiplegenomes.RAST.CDS.534 or Psychrobacter_sp._S23_bc19__testmultiplegenomes.RAST.CDS.533 or Psychrobacter_sp._S23_bc19__testmultiplegenomes.RAST.CDS.531 | -
R_rxn05579: Glycine betaine transport via proton symport reversible | Glycine betaine [extracellular space] + H+ [extracellular space] <=> H+ [cytosol] + Glycine betaine [cytosol] | several | 2.A.1.6.- | Psychrobacter_sp._S23_bc19__testmultiplegenomes.RAST.CDS.809 | -
R_rxn05582: TRANS RXNBWI 115637cemaizeexpGLY | Glycine [extracellular space] + H+ [extracellular space] <=> H+ [cytosol] + Glycine [cytosol] | several | 2.A.3.1.- | unknown gene | -
R_rxn05602: L lactate reversible transport via proton symport | H+ [extracellular space] + L-Lactate [extracellular space] <=> H+ [cytosol] + L-Lactate [cytosol] | several | - | Psychrobacter_sp._S23_bc19__testmultiplegenomes.RAST.CDS.1260 | -
R_rxn05613: L methionine S oxide transport via ABC system | ATP [cytosol] + H2O [cytosol] + L-Methionine Sulfoxide [extracellular space] => H+ [cytosol] + ADP [cytosol] + Phosphate [cytosol] + L-Methionine Sulfoxide [cytosol] | several | - | Psychrobacter_sp._S23_bc19__testmultiplegenomes.RAST.CDS.219 and Psychrobacter_sp._S23_bc19__testmultiplegenomes.RAST.CDS.218 | -
R_rxn05614: L methionine R oxide transport via ABC system | ATP [cytosol] + H2O [cytosol] + L-methionine-R-sulfoxide [extracellular space] => H+ [cytosol] + ADP [cytosol] + Phosphate [cytosol] + L-methionine-R-sulfoxide [cytosol] | several | - | Psychrobacter_sp._S23_bc19__testmultiplegenomes.RAST.CDS.218 and Psychrobacter_sp._S23_bc19__testmultiplegenomes.RAST.CDS.219 | -
R_rxn05618: manganese transport in via proton symport | H+ [extracellular space] + Manganese [extracellular space] => H+ [cytosol] + Manganese [cytosol] | several | 2.A.55.-.- | unknown gene | -
R_rxn05625: nitrite transport in via proton symport reversible | H+ [extracellular space] + Nitrite [extracellular space] <=> H+ [cytosol] + Nitrite [cytosol] | several | - | Psychrobacter_sp._S23_bc19__testmultiplegenomes.RAST.CDS.1196 | -
R_rxn05627: nitrate transport in via proton symport | H+ [extracellular space] + Nitrate [extracellular space] => H+ [cytosol] + Nitrate [cytosol] | several | - | Psychrobacter_sp._S23_bc19__testmultiplegenomes.RAST.CDS.1196 | -
R_rxn09001: Nitrate reductase Ubiquinol 8 periplasm | 2 H+ [cytosol] + Nitrate [cytosol] + Ubiquinol-8 [cytosol] => H2O [cytosol] + 2 H+ [extracellular space] + Nitrite [cytosol] + Ubiquinone-8 [cytosol] | several | 1.7.99.4 | (Psychrobacter_sp._S23_bc19__testmultiplegenomes.RAST.CDS.1197 and Psychrobacter_sp._S23_bc19__testmultiplegenomes.RAST.CDS.1200 and Psychrobacter_sp._S23_bc19__testmultiplegenomes.RAST.CDS.1199 and Psychrobacter_sp._S23_bc19__testmultiplegenomes.RAST.CDS.1198) or Psychrobacter_sp._S23_bc19__testmultiplegenomes.RAST.CDS.1188 | -
R_rxn09003: Nitrate reductase Menaquinol 8 periplasm | 2 H+ [cytosol] + Nitrate [cytosol] + Menaquinol 8 [cytosol] => H2O [cytosol] + 2 H+ [extracellular space] + Nitrite [cytosol] + Menaquinone 8 [cytosol] | several | - | (Psychrobacter_sp._S23_bc19__testmultiplegenomes.RAST.CDS.1197 and Psychrobacter_sp._S23_bc19__testmultiplegenomes.RAST.CDS.1200 and Psychrobacter_sp._S23_bc19__testmultiplegenomes.RAST.CDS.1199 and Psychrobacter_sp._S23_bc19__testmultiplegenomes.RAST.CDS.1198) or Psychrobacter_sp._S23_bc19__testmultiplegenomes.RAST.CDS.1188 or (Psychrobacter_sp._S23_bc19__testmultiplegenomes.RAST.CDS.1187 or Psychrobacter_sp._S23_bc19__testmultiplegenomes.RAST.CDS.1184) | -
R_rxn14427: Nitrate reductase cytochrome c type 2 protons translocated | 3 H+ [extracellular space] + Nitrate [cytosol] + cytcr [cytosol] => H2O [cytosol] + Nitrite [cytosol] + cytcox [cytosol] | several | - | Psychrobacter_sp._S23_bc19__testmultiplegenomes.RAST.CDS.1198 or Psychrobacter_sp._S23_bc19__testmultiplegenomes.RAST.CDS.1183 or Psychrobacter_sp._S23_bc19__testmultiplegenomes.RAST.CDS.1199 or Psychrobacter_sp._S23_bc19__testmultiplegenomes.RAST.CDS.1200 or Psychrobacter_sp._S23_bc19__testmultiplegenomes.RAST.CDS.1197 or Psychrobacter_sp._S23_bc19__testmultiplegenomes.RAST.CDS.1188 or (Psychrobacter_sp._S23_bc19__testmultiplegenomes.RAST.CDS.1187 or Psychrobacter_sp._S23_bc19__testmultiplegenomes.RAST.CDS.1184) | -
R_rxn05645: riboflavin transport in via proton symport | H+ [extracellular space] + Riboflavin [extracellular space] <=> H+ [cytosol] + Riboflavin [cytosol] | several | - | unknown gene | -
R_rxn05659: thymine transport inout via proton symport | H+ [extracellular space] + Thymine [extracellular space] <=> H+ [cytosol] + Thymine [cytosol] | several | - | Psychrobacter_sp._S23_bc19__testmultiplegenomes.RAST.CDS.1105 or Psychrobacter_sp._S23_bc19__testmultiplegenomes.RAST.CDS.2008 | -
R_rxn05663: TRANS RXNBWI 115637cemaizeexpTRP | H+ [extracellular space] + L-Tryptophan [extracellular space] <=> H+ [cytosol] + L-Tryptophan [cytosol] | several | 2.A.3.1.- | unknown gene | -
R_rxn05669: TRANS RXNBWI 115637cemaizeexpVAL | H+ [extracellular space] + L-Valine [extracellular space] <=> H+ [cytosol] + L-Valine [cytosol] | several | - | unknown gene | -
R_rxn05683: Butyrate transport via proton symport reversible | Butyrate (n-C4:0) [extracellular space] + H+ [extracellular space] <=> H+ [cytosol] + Butyrate (n-C4:0) [cytosol] | several | - | Psychrobacter_sp._S23_bc19__testmultiplegenomes.RAST.CDS.898 | -
R_rxn08070: Adenosylcobalamin transport via ABC system periplasm | ATP [cytosol] + H2O [cytosol] + Adenosylcobalamin [extracellular space] => H+ [cytosol] + ADP [cytosol] + Phosphate [cytosol] + Adenosylcobalamin [cytosol] | several | 3.6.3.33 | Psychrobacter_sp._S23_bc19__testmultiplegenomes.RAST.CDS.1643 | -
R_rxn08098: D alanyl D alanine DalaDala transport via ABC system periplasm | ATP [cytosol] + H2O [cytosol] + D-Alanyl-D-alanine [extracellular space] => H+ [cytosol] + ADP [cytosol] + Phosphate [cytosol] + D-Alanyl-D-alanine [cytosol] | several | 3.6.3.23 | Psychrobacter_sp._S23_bc19__testmultiplegenomes.RAST.CDS.532 or Psychrobacter_sp._S23_bc19__testmultiplegenomes.RAST.CDS.530 or Psychrobacter_sp._S23_bc19__testmultiplegenomes.RAST.CDS.534 or Psychrobacter_sp._S23_bc19__testmultiplegenomes.RAST.CDS.533 or Psychrobacter_sp._S23_bc19__testmultiplegenomes.RAST.CDS.531 | -
R_rxn08192: ABC 5 RXNcp | ATP [cytosol] + H2O [cytosol] + Cob(I)alamin [extracellular space] => H+ [cytosol] + ADP [cytosol] + Phosphate [cytosol] + Cob(I)alamin [cytosol] | several | 3.6.3.33 | Psychrobacter_sp._S23_bc19__testmultiplegenomes.RAST.CDS.1643 and Psychrobacter_sp._S23_bc19__testmultiplegenomes.RAST.CDS.1449 | -
R_rxn08213: TRANS RXN 99cp | Choline [extracellular space] + H+ [extracellular space] <=> H+ [cytosol] + Choline [cytosol] | several | - | Psychrobacter_sp._S23_bc19__testmultiplegenomes.RAST.CDS.548 or Psychrobacter_sp._S23_bc19__testmultiplegenomes.RAST.CDS.870 or Psychrobacter_sp._S23_bc19__testmultiplegenomes.RAST.CDS.869 or Psychrobacter_sp._S23_bc19__testmultiplegenomes.RAST.CDS.956 | -
R_rxn08233: Chlorideproton antiport | H+ [cytosol] + 2 Chloride [extracellular space] => H+ [extracellular space] + 2 Chloride [cytosol] | several | - | unknown gene | -
R_rxn08241: cobalt Co plus 2 transport via diffusion extracellular to periplasm | Co2+ [cytosol] <=> Co2+ [extracellular space] | several | - | Psychrobacter_sp._S23_bc19__testmultiplegenomes.RAST.CDS.556 | -
R_rxn08691: hydrogen transport via diffusion extracellular to periplasm | Hydrogen [cytosol] <=> Hydrogen [extracellular space] | several | - | unknown gene | -
R_rxn08715: Mercury Hg plus 2 ABC transporter periplasm | ATP [cytosol] + H2O [cytosol] + Mercury charged 2 [cytosol] => H+ [cytosol] + ADP [cytosol] + Phosphate [cytosol] + Mercury charged 2 [extracellular space] | several | - | Psychrobacter_sp._S23_bc19__testmultiplegenomes.RAST.CDS.2032 or Psychrobacter_sp._S23_bc19__testmultiplegenomes.RAST.CDS.499 or Psychrobacter_sp._S23_bc19__testmultiplegenomes.RAST.CDS.3143 or Psychrobacter_sp._S23_bc19__testmultiplegenomes.RAST.CDS.2065 | -
R_rxn08734: hydrogenase ubiquinone 8 2 protons periplasm | 2 H+ [cytosol] + Hydrogen [cytosol] + Ubiquinone-8 [cytosol] => 2 H+ [extracellular space] + Ubiquinol-8 [cytosol] | several | 1.18.99.1 | Psychrobacter_sp._S23_bc19__testmultiplegenomes.RAST.CDS.647 | -
R_rxn08995: NMN permease periplasm | NMN [extracellular space] <=> NMN [cytosol] | several | - | Psychrobacter_sp._S23_bc19__testmultiplegenomes.RAST.CDS.277 or Psychrobacter_sp._S23_bc19__testmultiplegenomes.RAST.CDS.1394 | -
R_rxn09295: NADP transhydrogenase periplasm | 2 H+ [extracellular space] + NADH [cytosol] + NADP+ [cytosol] => 2 H+ [cytosol] + NAD+ [cytosol] + NADPH [cytosol] | several | 1.6.1.1 | Psychrobacter_sp._S23_bc19__testmultiplegenomes.RAST.CDS.2168 or Psychrobacter_sp._S23_bc19__testmultiplegenomes.RAST.CDS.2167 or Psychrobacter_sp._S23_bc19__testmultiplegenomes.RAST.CDS.2169 or Psychrobacter_sp._S23_bc19__testmultiplegenomes.RAST.CDS.1762 | -
R_rxn09657: Thiamine transporter | H+ [extracellular space] + Thiamin [extracellular space] <=> H+ [cytosol] + Thiamin [cytosol] | several | - | unknown gene | -
R_rxn09690: TRANS RXNBWI 115637cemaizeexpCYS | L-Cysteine [extracellular space] + H+ [extracellular space] <=> H+ [cytosol] + L-Cysteine [cytosol] | several | - | unknown gene | -
R_rxn09693: Biotin uptake | Biotin [extracellular space] + H+ [extracellular space] <=> H+ [cytosol] + Biotin [cytosol] | several | - | unknown gene | -
R_rxn09696: S adenosylmethionine permease SAM3 | S-Adenosyl-L-methionine [extracellular space] + H+ [extracellular space] <=> H+ [cytosol] + S-Adenosyl-L-methionine [cytosol] | several | - | unknown gene | -
R_rxn10122: NADH dehydrogenase ubiquinone 8 35 protons | 4.5 H+ [cytosol] + NADH [cytosol] + Ubiquinone-8 [cytosol] => 3.5 H+ [extracellular space] + NAD+ [cytosol] + Ubiquinol-8 [cytosol] | several | 1.6.5.3 | Psychrobacter_sp._S23_bc19__testmultiplegenomes.RAST.CDS.2130 and Psychrobacter_sp._S23_bc19__testmultiplegenomes.RAST.CDS.2129 and Psychrobacter_sp._S23_bc19__testmultiplegenomes.RAST.CDS.2122 and Psychrobacter_sp._S23_bc19__testmultiplegenomes.RAST.CDS.2133 and Psychrobacter_sp._S23_bc19__testmultiplegenomes.RAST.CDS.2128 and Psychrobacter_sp._S23_bc19__testmultiplegenomes.RAST.CDS.2132 and Psychrobacter_sp._S23_bc19__testmultiplegenomes.RAST.CDS.2124 and Psychrobacter_sp._S23_bc19__testmultiplegenomes.RAST.CDS.2131 and Psychrobacter_sp._S23_bc19__testmultiplegenomes.RAST.CDS.2132 and Psychrobacter_sp._S23_bc19__testmultiplegenomes.RAST.CDS.2126 and Psychrobacter_sp._S23_bc19__testmultiplegenomes.RAST.CDS.2125 and Psychrobacter_sp._S23_bc19__testmultiplegenomes.RAST.CDS.2121 and Psychrobacter_sp._S23_bc19__testmultiplegenomes.RAST.CDS.2123 and Psychrobacter_sp._S23_bc19__testmultiplegenomes.RAST.CDS.2134 | -
R_rxn10163: Tetradecanoate transport via proton symport | H+ [extracellular space] + Tetradecanoate (n-C14:0) [extracellular space] => H+ [cytosol] + Tetradecanoate (n-C14:0) [cytosol] | several | - | unknown gene | -
R_rxn10344: Lead Pb plus 2 ABC transporter | ATP [cytosol] + H2O [cytosol] + Pb [cytosol] => H+ [cytosol] + ADP [cytosol] + Phosphate [cytosol] + Pb [extracellular space] | several | - | Psychrobacter_sp._S23_bc19__testmultiplegenomes.RAST.CDS.3143 or Psychrobacter_sp._S23_bc19__testmultiplegenomes.RAST.CDS.2032 or Psychrobacter_sp._S23_bc19__testmultiplegenomes.RAST.CDS.499 or Psychrobacter_sp._S23_bc19__testmultiplegenomes.RAST.CDS.2065 | -
R_rxn10415: L cystine transport via ABC system | ATP [cytosol] + H2O [cytosol] + L Cystine [extracellular space] <=> H+ [cytosol] + ADP [cytosol] + Phosphate [cytosol] + L Cystine [cytosol] | several | 3.A.1.3.- | Psychrobacter_sp._S23_bc19__testmultiplegenomes.RAST.CDS.442 or Psychrobacter_sp._S23_bc19__testmultiplegenomes.RAST.CDS.441 or Psychrobacter_sp._S23_bc19__testmultiplegenomes.RAST.CDS.440 | -
R_rxn10471: Methane Transport | Methane [extracellular space] <=> Methane [cytosol] | several | - | unknown gene | -
R_rxn10570: Methanol diffusion | Methanol [extracellular space] <=> Methanol [cytosol] | several | - | unknown gene | -
R_rxn11268: phosphate ABC transporter permease protein | H+ [cytosol] + Diphosphate [cytosol] => H+ [extracellular space] + Diphosphate [extracellular space] | several | - | Psychrobacter_sp._S23_bc19__testmultiplegenomes.RAST.CDS.1850 | -
R_rxn12405: transport of r 3 hydroxybutanoate extraorganism cytosolpassive | (R)-3-Hydroxybutanoate [extracellular space] <=> (R)-3-Hydroxybutanoate [cytosol] | several | - | Psychrobacter_sp._S23_bc19__testmultiplegenomes.RAST.CDS.1831 | -
R_rxn12666: Pyridoxal transport | Pyridoxal [extracellular space] <=> Pyridoxal [cytosol] | several | - | unknown gene | -
R_rxn12848: Gly Cys ABC transporters | ATP [cytosol] + H2O [cytosol] + glycys [extracellular space] => H+ [cytosol] + ADP [cytosol] + Phosphate [cytosol] + glycys [cytosol] | several | 3.A.1.5.- | Psychrobacter_sp._S23_bc19__testmultiplegenomes.RAST.CDS.2849 or Psychrobacter_sp._S23_bc19__testmultiplegenomes.RAST.CDS.2848 | -
R_rxn05146: ATP phosphohydrolase polar amino acid importing | ATP [cytosol] + H2O [cytosol] + L-Glutamate [extracellular space] => H+ [cytosol] + ADP [cytosol] + Phosphate [cytosol] + L-Glutamate [cytosol] | several | 3.6.3.21 | Psychrobacter_sp._S23_bc19__testmultiplegenomes.RAST.CDS.2422 or Psychrobacter_sp._S23_bc19__testmultiplegenomes.RAST.CDS.2424 or Psychrobacter_sp._S23_bc19__testmultiplegenomes.RAST.CDS.2423 or Psychrobacter_sp._S23_bc19__testmultiplegenomes.RAST.CDS.2425 | -
R_rxn05297: TRANS RXNBWI 115637cemaizeexpGLT | H+ [cytosol] + L-Glutamate [cytosol] => L-Glutamate [extracellular space] + H+ [extracellular space] | several | - | Psychrobacter_sp._S23_bc19__testmultiplegenomes.RAST.CDS.203 or Psychrobacter_sp._S23_bc19__testmultiplegenomes.RAST.CDS.201 | -
R_rxn05298: Na plus glutamate symport | L-Glutamate [extracellular space] + Sodium [extracellular space] <=> L-Glutamate [cytosol] + Sodium [cytosol] | several | - | Psychrobacter_sp._S23_bc19__testmultiplegenomes.RAST.CDS.2445 or Psychrobacter_sp._S23_bc19__testmultiplegenomes.RAST.CDS.201 or Psychrobacter_sp._S23_bc19__testmultiplegenomes.RAST.CDS.203 | -
R_rxn05151: ATP phosphohydrolase polar amino acid importing | ATP [cytosol] + H2O [cytosol] + L-Lysine [extracellular space] => H+ [cytosol] + ADP [cytosol] + Phosphate [cytosol] + L-Lysine [cytosol] | several | 3.6.3.21 | Psychrobacter_sp._S23_bc19__testmultiplegenomes.RAST.CDS.2437 | -
R_rxn05305: L lysine transport out via proton antiport reversible | H+ [extracellular space] + L-Lysine [cytosol] <=> H+ [cytosol] + L-Lysine [extracellular space] | several | - | Psychrobacter_sp._S23_bc19__testmultiplegenomes.RAST.CDS.3008 | -
R_rxn05165: nonpolar amino acid transporting ATPase | ATP [cytosol] + H2O [cytosol] + L-Proline [extracellular space] => H+ [cytosol] + ADP [cytosol] + Phosphate [cytosol] + L-Proline [cytosol] | several | 3.6.3.22 | Psychrobacter_sp._S23_bc19__testmultiplegenomes.RAST.CDS.968 or Psychrobacter_sp._S23_bc19__testmultiplegenomes.RAST.CDS.968 or Psychrobacter_sp._S23_bc19__testmultiplegenomes.RAST.CDS.969 | -
R_rxn05221: Na plus Proline L symporter | Sodium [extracellular space] + L-Proline [extracellular space] <=> L-Proline [cytosol] + Sodium [cytosol] | several | - | Psychrobacter_sp._S23_bc19__testmultiplegenomes.RAST.CDS.1809 | -
R_rxn05638: TRANS RXNBWI 115637cemaizeexpPRO | H+ [cytosol] + L-Proline [cytosol] => H+ [extracellular space] + L-Proline [extracellular space] | several | - | Psychrobacter_sp._S23_bc19__testmultiplegenomes.RAST.CDS.809 | -
R_rxn09193: L proline transport via diffusion extracellular to periplasm | L-Proline [cytosol] => L-Proline [extracellular space] | several | - | Psychrobacter_sp._S23_bc19__testmultiplegenomes.RAST.CDS.809 | -
R_rxn05175: spermidine transport via ABC system | ATP [cytosol] + H2O [cytosol] + Spermidine [extracellular space] => H+ [cytosol] + ADP [cytosol] + Phosphate [cytosol] + Spermidine [cytosol] | several | 3.6.3.31 | Psychrobacter_sp._S23_bc19__testmultiplegenomes.RAST.CDS.2541 or Psychrobacter_sp._S23_bc19__testmultiplegenomes.RAST.CDS.144 or (Psychrobacter_sp._S23_bc19__testmultiplegenomes.RAST.CDS.1985 or Psychrobacter_sp._S23_bc19__testmultiplegenomes.RAST.CDS.2539) or Psychrobacter_sp._S23_bc19__testmultiplegenomes.RAST.CDS.2540 | -
R_rxn05652: spermidine transport in via proton antiport | H+ [extracellular space] + Spermidine [cytosol] <=> H+ [cytosol] + Spermidine [extracellular space] | several | - | unknown gene | -
R_rxn05207: Na plus malate symporter | L-Malate [extracellular space] + Sodium [extracellular space] <=> L-Malate [cytosol] + Sodium [cytosol] | several | - | Psychrobacter_sp._S23_bc19__testmultiplegenomes.RAST.CDS.327 | -
R_rxn05605: Maltose permease MAL31 | H+ [cytosol] + L-Malate [cytosol] => H+ [extracellular space] + L-Malate [extracellular space] | several | 2.A.56.-.- | Psychrobacter_sp._S23_bc19__testmultiplegenomes.RAST.CDS.327 | -
R_rxn05308: Pantothenate reversible transport via proton symport | H+ [cytosol] + pnto_R [cytosol] => H+ [extracellular space] + pnto_R [extracellular space] | several | - | unknown gene | -
R_rxn09165: TRANS RXN 117cp | Sodium [extracellular space] + pnto_R [extracellular space] <=> pnto_R [cytosol] + Sodium [cytosol] | several | - | Psychrobacter_sp._S23_bc19__testmultiplegenomes.RAST.CDS.1978 | -
R_rxn05528: Copper transporting ATPase | ATP [cytosol] + H2O [cytosol] + Copper [cytosol] => H+ [cytosol] + ADP [cytosol] + Phosphate [cytosol] + Copper [extracellular space] | several | 3.6.3.-, 3.6.3.4, 3.A.3.-.- | Psychrobacter_sp._S23_bc19__testmultiplegenomes.RAST.CDS.3143 or Psychrobacter_sp._S23_bc19__testmultiplegenomes.RAST.CDS.2032 or Psychrobacter_sp._S23_bc19__testmultiplegenomes.RAST.CDS.499 or Psychrobacter_sp._S23_bc19__testmultiplegenomes.RAST.CDS.700 or Psychrobacter_sp._S23_bc19__testmultiplegenomes.RAST.CDS.2065 | -
R_rxn10481: Copper transport via ABC system | ATP [cytosol] + H2O [cytosol] + Copper [extracellular space] => H+ [cytosol] + ADP [cytosol] + Phosphate [cytosol] + Copper [cytosol] | several | - | Psychrobacter_sp._S23_bc19__testmultiplegenomes.RAST.CDS.3143 or Psychrobacter_sp._S23_bc19__testmultiplegenomes.RAST.CDS.2032 or Psychrobacter_sp._S23_bc19__testmultiplegenomes.RAST.CDS.499 or Psychrobacter_sp._S23_bc19__testmultiplegenomes.RAST.CDS.700 or Psychrobacter_sp._S23_bc19__testmultiplegenomes.RAST.CDS.2065 | -
R_rxn05616: TRANS RXN 141ce | Magnesium [cytosol] <=> Magnesium [extracellular space] | several | 1.A.35.-.- | Psychrobacter_sp._S23_bc19__testmultiplegenomes.RAST.CDS.556 | -
R_rxn08924: Mg2 plus importing ATPase | ATP [cytosol] + H2O [cytosol] + Magnesium [extracellular space] => H+ [cytosol] + ADP [cytosol] + Phosphate [cytosol] + Magnesium [cytosol] | several | 3.6.3.2, 7.2.2.m | unknown gene | -

Genes: Psychrobacter_sp._S23_bc19__testmultiplegenomes.RAST.CDS.2751, Psychrobacter_sp._S23_bc19__testmultiplegenomes.RAST.CDS.2750, Psychrobacter_sp._S23_bc19__testmultiplegenomes.RAST.CDS.2748, Psychrobacter_sp._S23_bc19__testmultiplegenomes.RAST.CDS.1305, Psychrobacter_sp._S23_bc19__testmultiplegenomes.RAST.CDS.2749, Psychrobacter_sp._S23_bc19__testmultiplegenomes.RAST.CDS.2422, Psychrobacter_sp._S23_bc19__testmultiplegenomes.RAST.CDS.2424, Psychrobacter_sp._S23_bc19__testmultiplegenomes.RAST.CDS.2423, Psychrobacter_sp._S23_bc19__testmultiplegenomes.RAST.CDS.2425, Psychrobacter_sp._S23_bc19__testmultiplegenomes.RAST.CDS.213, Psychrobacter_sp._S23_bc19__testmultiplegenomes.RAST.CDS.214, Psychrobacter_sp._S23_bc19__testmultiplegenomes.RAST.CDS.212, Psychrobacter_sp._S23_bc19__testmultiplegenomes.RAST.CDS.215, Psychrobacter_sp._S23_bc19__testmultiplegenomes.RAST.CDS.3056, Psychrobacter_sp._S23_bc19__testmultiplegenomes.RAST.CDS.3053, Psychrobacter_sp._S23_bc19__testmultiplegenomes.RAST.CDS.3054, Psychrobacter_sp._S23_bc19__testmultiplegenomes.RAST.CDS.2437, Psychrobacter_sp._S23_bc19__testmultiplegenomes.RAST.CDS.1367, Psychrobacter_sp._S23_bc19__testmultiplegenomes.RAST.CDS.1368, Psychrobacter_sp._S23_bc19__testmultiplegenomes.RAST.CDS.1365, Psychrobacter_sp._S23_bc19__testmultiplegenomes.RAST.CDS.1364, Psychrobacter_sp._S23_bc19__testmultiplegenomes.RAST.CDS.1366, Psychrobacter_sp._S23_bc19__testmultiplegenomes.RAST.CDS.1363, Psychrobacter_sp._S23_bc19__testmultiplegenomes.RAST.CDS.1317, Psychrobacter_sp._S23_bc19__testmultiplegenomes.RAST.CDS.1179, Psychrobacter_sp._S23_bc19__testmultiplegenomes.RAST.CDS.1181, Psychrobacter_sp._S23_bc19__testmultiplegenomes.RAST.CDS.1178, Psychrobacter_sp._S23_bc19__testmultiplegenomes.RAST.CDS.1177, Psychrobacter_sp._S23_bc19__testmultiplegenomes.RAST.CDS.1180, Psychrobacter_sp._S23_bc19__testmultiplegenomes.RAST.CDS.2541, Psychrobacter_sp._S23_bc19__testmultiplegenomes.RAST.CDS.144, Psychrobacter_sp._S23_bc19__testmultiplegenomes.RAST.CDS.1985, Psychrobacter_sp._S23_bc19__testmultiplegenomes.RAST.CDS.2539, Psychrobacter_sp._S23_bc19__testmultiplegenomes.RAST.CDS.2540, Psychrobacter_sp._S23_bc19__testmultiplegenomes.RAST.CDS.968, Psychrobacter_sp._S23_bc19__testmultiplegenomes.RAST.CDS.969, Psychrobacter_sp._S23_bc19__testmultiplegenomes.RAST.CDS.1987, Psychrobacter_sp._S23_bc19__testmultiplegenomes.RAST.CDS.1417, Psychrobacter_sp._S23_bc19__testmultiplegenomes.RAST.CDS.218, Psychrobacter_sp._S23_bc19__testmultiplegenomes.RAST.CDS.219, Psychrobacter_sp._S23_bc19__testmultiplegenomes.RAST.CDS.1643, Psychrobacter_sp._S23_bc19__testmultiplegenomes.RAST.CDS.2008, Psychrobacter_sp._S23_bc19__testmultiplegenomes.RAST.CDS.1105, Psychrobacter_sp._S23_bc19__testmultiplegenomes.RAST.CDS.2955, Psychrobacter_sp._S23_bc19__testmultiplegenomes.RAST.CDS.1570, Psychrobacter_sp._S23_bc19__testmultiplegenomes.RAST.CDS.2536, Psychrobacter_sp._S23_bc19__testmultiplegenomes.RAST.CDS.1448, Psychrobacter_sp._S23_bc19__testmultiplegenomes.RAST.CDS.327, Psychrobacter_sp._S23_bc19__testmultiplegenomes.RAST.CDS.1958, Psychrobacter_sp._S23_bc19__testmultiplegenomes.RAST.CDS.784, Psychrobacter_sp._S23_bc19__testmultiplegenomes.RAST.CDS.1638, Psychrobacter_sp._S23_bc19__testmultiplegenomes.RAST.CDS.2752, Psychrobacter_sp._S23_bc19__testmultiplegenomes.RAST.CDS.952, Psychrobacter_sp._S23_bc19__testmultiplegenomes.RAST.CDS.2992, Psychrobacter_sp._S23_bc19__testmultiplegenomes.RAST.CDS.199, Psychrobacter_sp._S23_bc19__testmultiplegenomes.RAST.CDS.3017, Psychrobacter_sp._S23_bc19__testmultiplegenomes.RAST.CDS.2649, Psychrobacter_sp._S23_bc19__testmultiplegenomes.RAST.CDS.201, Psychrobacter_sp._S23_bc19__testmultiplegenomes.RAST.CDS.203, Psychrobacter_sp._S23_bc19__testmultiplegenomes.RAST.CDS.220, Psychrobacter_sp._S23_bc19__testmultiplegenomes.RAST.CDS.1809, Psychrobacter_sp._S23_bc19__testmultiplegenomes.RAST.CDS.2445, Psychrobacter_sp._S23_bc19__testmultiplegenomes.RAST.CDS.3008, Psychrobacter_sp._S23_bc19__testmultiplegenomes.RAST.CDS.1850, Psychrobacter_sp._S23_bc19__testmultiplegenomes.RAST.CDS.3114, Psychrobacter_sp._S23_bc19__testmultiplegenomes.RAST.CDS.3043, Psychrobacter_sp._S23_bc19__testmultiplegenomes.RAST.CDS.898, Psychrobacter_sp._S23_bc19__testmultiplegenomes.RAST.CDS.2614, Psychrobacter_sp._S23_bc19__testmultiplegenomes.RAST.CDS.2032, Psychrobacter_sp._S23_bc19__testmultiplegenomes.RAST.CDS.499, Psychrobacter_sp._S23_bc19__testmultiplegenomes.RAST.CDS.3143, Psychrobacter_sp._S23_bc19__testmultiplegenomes.RAST.CDS.2065, Psychrobacter_sp._S23_bc19__testmultiplegenomes.RAST.CDS.700, Psychrobacter_sp._S23_bc19__testmultiplegenomes.RAST.CDS.532, Psychrobacter_sp._S23_bc19__testmultiplegenomes.RAST.CDS.530, Psychrobacter_sp._S23_bc19__testmultiplegenomes.RAST.CDS.534, Psychrobacter_sp._S23_bc19__testmultiplegenomes.RAST.CDS.533, Psychrobacter_sp._S23_bc19__testmultiplegenomes.RAST.CDS.531, Psychrobacter_sp._S23_bc19__testmultiplegenomes.RAST.CDS.809, Psychrobacter_sp._S23_bc19__testmultiplegenomes.RAST.CDS.2318, Psychrobacter_sp._S23_bc19__testmultiplegenomes.RAST.CDS.1260, Psychrobacter_sp._S23_bc19__testmultiplegenomes.RAST.CDS.556, Psychrobacter_sp._S23_bc19__testmultiplegenomes.RAST.CDS.1196, Psychrobacter_sp._S23_bc19__testmultiplegenomes.RAST.CDS.3046, Psychrobacter_sp._S23_bc19__testmultiplegenomes.RAST.CDS.256, Psychrobacter_sp._S23_bc19__testmultiplegenomes.RAST.CDS.1608, Psychrobacter_sp._S23_bc19__testmultiplegenomes.RAST.CDS.2660, Psychrobacter_sp._S23_bc19__testmultiplegenomes.RAST.CDS.1449, Psychrobacter_sp._S23_bc19__testmultiplegenomes.RAST.CDS.548, Psychrobacter_sp._S23_bc19__testmultiplegenomes.RAST.CDS.870, Psychrobacter_sp._S23_bc19__testmultiplegenomes.RAST.CDS.869, Psychrobacter_sp._S23_bc19__testmultiplegenomes.RAST.CDS.956, Psychrobacter_sp._S23_bc19__testmultiplegenomes.RAST.CDS.647, Psychrobacter_sp._S23_bc19__testmultiplegenomes.RAST.CDS.1997, Psychrobacter_sp._S23_bc19__testmultiplegenomes.RAST.CDS.1998, Psychrobacter_sp._S23_bc19__testmultiplegenomes.RAST.CDS.1996, Psychrobacter_sp._S23_bc19__testmultiplegenomes.RAST.CDS.277, Psychrobacter_sp._S23_bc19__testmultiplegenomes.RAST.CDS.1394, Psychrobacter_sp._S23_bc19__testmultiplegenomes.RAST.CDS.1197, Psychrobacter_sp._S23_bc19__testmultiplegenomes.RAST.CDS.1200, Psychrobacter_sp._S23_bc19__testmultiplegenomes.RAST.CDS.1199, Psychrobacter_sp._S23_bc19__testmultiplegenomes.RAST.CDS.1198, Psychrobacter_sp._S23_bc19__testmultiplegenomes.RAST.CDS.1188, Psychrobacter_sp._S23_bc19__testmultiplegenomes.RAST.CDS.1187, Psychrobacter_sp._S23_bc19__testmultiplegenomes.RAST.CDS.1184, Psychrobacter_sp._S23_bc19__testmultiplegenomes.RAST.CDS.1978, Psychrobacter_sp._S23_bc19__testmultiplegenomes.RAST.CDS.2168, Psychrobacter_sp._S23_bc19__testmultiplegenomes.RAST.CDS.2167, Psychrobacter_sp._S23_bc19__testmultiplegenomes.RAST.CDS.2169, Psychrobacter_sp._S23_bc19__testmultiplegenomes.RAST.CDS.1762, Psychrobacter_sp._S23_bc19__testmultiplegenomes.RAST.CDS.2130, Psychrobacter_sp._S23_bc19__testmultiplegenomes.RAST.CDS.2129, Psychrobacter_sp._S23_bc19__testmultiplegenomes.RAST.CDS.2122, Psychrobacter_sp._S23_bc19__testmultiplegenomes.RAST.CDS.2133, Psychrobacter_sp._S23_bc19__testmultiplegenomes.RAST.CDS.2128, Psychrobacter_sp._S23_bc19__testmultiplegenomes.RAST.CDS.2132, Psychrobacter_sp._S23_bc19__testmultiplegenomes.RAST.CDS.2124, Psychrobacter_sp._S23_bc19__testmultiplegenomes.RAST.CDS.2131, Psychrobacter_sp._S23_bc19__testmultiplegenomes.RAST.CDS.2126, Psychrobacter_sp._S23_bc19__testmultiplegenomes.RAST.CDS.2125, Psychrobacter_sp._S23_bc19__testmultiplegenomes.RAST.CDS.2121, Psychrobacter_sp._S23_bc19__testmultiplegenomes.RAST.CDS.2123, Psychrobacter_sp._S23_bc19__testmultiplegenomes.RAST.CDS.2134, Psychrobacter_sp._S23_bc19__testmultiplegenomes.RAST.CDS.442, Psychrobacter_sp._S23_bc19__testmultiplegenomes.RAST.CDS.441, Psychrobacter_sp._S23_bc19__testmultiplegenomes.RAST.CDS.440, Psychrobacter_sp._S23_bc19__testmultiplegenomes.RAST.CDS.1831, Psychrobacter_sp._S23_bc19__testmultiplegenomes.RAST.CDS.2849, Psychrobacter_sp._S23_bc19__testmultiplegenomes.RAST.CDS.2848, Psychrobacter_sp._S23_bc19__testmultiplegenomes.RAST.CDS.1183